One subsystem of Published model iSB619, a genome-scale metabolic model of Staphylococcus aureus subsp. aureus N315: 1 reaction and 1 gene.
The model file names no subsystems; reactions are grouped by the subsystem or pathway that their identifiers have in BiGG, VMH, KEGG or MetaCyc, so a group may be only a fragment of its pathway.

1. dihydroxyacetone kinase, EC 2.7.1.29
   ATP + Dihydroxyacetone => ADP + Dihydroxyacetone phosphate + H+  (cytosol)
   Genes: SA0605

Subsystem: Glycerolipid metabolism